AGORA 1.03 Lactobacillus brevis ATCC 367: Nucleotide interconversion
Organism: Lactobacillus brevis ATCC 367
65 reactions and 37 genes.

1. 2,3-Cyclic UMP 3-nucleotidohydrolase
   2,3-cyclic UMP(1-) + Water => 3-UMP(2-) + proton  (cytosol)
   Genes: 387344.13.peg.2036

2. 2,3-Cyclic CMP 3-nucleotidohydrolase
   2,3-Cyclic CMP + Water => 3-cmp + proton  (cytosol)
   Genes: 387344.13.peg.2036

3. 2,3-Cyclic AMP 3-nucleotidohydrolase
   2,3-Cyclic AMP + Water => 3-AMP(2-) + proton  (cytosol)
   Genes: 387344.13.peg.2036

4. 2,3-Cyclic GMP 3-nucleotidohydrolase
   2,3-Cyclic GMP + Water => 3-GMP + proton  (cytosol)
   Genes: 387344.13.peg.2036

5. Adenylate Kinase, EC 2.7.4.3
   AMP + ATP <=> 2 ADP  (cytosol)
   Genes: 387344.15.peg.1582

6. Adentylate Kinase (GTP), EC 2.7.4.10, 2.7.4.4
   AMP + GTP <=> ADP + GDP  (cytosol)
   Genes: 387344.15.peg.1582

7. ADPribose Diphosphatase, EC 3.6.1.13
   ADPribose + Water => AMP + 2 proton + alpha-D-Ribose 5-phosphate  (cytosol)
   Genes: 387344.13.peg.1366

8. 3, 5-Bisphosphate Nucleotidase, EC 3.1.3.7, 3.1.3.97
   Water + adenosine 3,5-bismonophosphate(4-) => AMP + hydrogenphosphate  (cytosol)

9. ATPcytidine 5-Phosphotransferase, EC 2.7.1.213, 2.7.1.48
   ATP + Cytidine => ADP + CMP + proton  (cytosol)
   Genes: 387344.13.peg.979

10. cytidine kinase (GTP), EC 2.7.1.213, 2.7.1.48
   Cytidine + GTP => CMP + GDP + proton  (cytosol)
   Genes: 387344.13.peg.979

11. Cytidylate Kinase (CMP), EC 2.7.4.14, 2.7.4.25
   ATP + CMP <=> ADP + CDP  (cytosol)
   Genes: 387344.13.peg.749

12. adenylate kinase (CTP)
   AMP + CTP <=> ADP + CDP  (cytosol)
   Genes: 387344.15.peg.1582

13. Nucleoside-Diphosphate Kinase (ATP:CDP), EC 2.7.4.6
   ATP + CDP <=> ADP + CTP  (cytosol)
   Genes: 387344.13.peg.1294

14. Ribonucleoside-Diphosphate Reductase (CDP), EC 1.17.4.1
   CDP + Reduced thioredoxin => dCDP + Water + Oxidized thioredoxin  (cytosol)
   Genes: 387344.13.peg.101 and 387344.13.peg.576 and 387344.13.peg.577

15. adenylate kinase (dCTP)
   AMP + dCTP <=> ADP + dCDP  (cytosol)
   Genes: 387344.15.peg.1582

16. Cytidylate Kinase (dCMP), EC 2.7.4.13, 2.7.4.14, 2.7.4.25
   ATP + dCMP <=> ADP + dCDP  (cytosol)
   Genes: 387344.13.peg.749

17. Nucleoside-Diphosphate Kinase (ATP:dCDP), EC 2.7.4.6
   ATP + dCDP <=> ADP + dCTP  (cytosol)
   Genes: 387344.13.peg.1294

18. Deoxyuridine Kinase (ATP:Deoxyuridine), EC 2.7.1.145, 2.7.1.21
   ATP + Deoxyuridine => ADP + dUMP + proton  (cytosol)
   Genes: 387344.13.peg.1224

19. Thymidylate Synthase, EC 2.1.1.45
   dUMP + 5,10-Methylenetetrahydrofolate => 7,8-Dihydrofolate + dTMP  (cytosol)
   Genes: 387344.13.peg.757

20. DTMP Kinase, EC 2.7.4.12, 2.7.4.13, 2.7.4.9
   ATP + dTMP => ADP + dTDP  (cytosol)
   Genes: 387344.13.peg.585

21. adenylate kinase (dTTP)
   AMP + dTTP <=> ADP + dTDP  (cytosol)
   Genes: 387344.15.peg.1582

22. Nucleoside-Diphosphate Kinase (ATP:dTDP), EC 2.7.4.6
   ATP + dTDP <=> ADP + dTTP  (cytosol)
   Genes: 387344.13.peg.1294

23. ATP:dUMP Phosphotransferase
   ATP + dUMP <=> ADP + dUDP  (cytosol)
   Genes: 387344.13.peg.1274

24. adenylate kinase (dUTP)
   AMP + dUTP <=> ADP + dUDP  (cytosol)
   Genes: 387344.15.peg.1582

25. Nucleoside-Diphosphate Kinase (ATP:dUDP), EC 2.7.4.6
   ATP + dUDP <=> ADP + dUTP  (cytosol)
   Genes: 387344.13.peg.1294

26. Deoxyuridine Phosphorylase, EC 2.4.2.1, 2.4.2.2, 2.4.2.3
   Deoxyuridine + hydrogenphosphate <=> 2-Deoxy-D-ribose 1-phosphate + uracil  (cytosol)
   Genes: 387344.13.peg.1495 and 387344.13.peg.1497

27. Inosine hydrolase, EC 3.2.2.1, 3.2.2.2, 3.2.2.8
   Water + Inosine => Hypoxanthine + D-ribose  (cytosol)
   Genes: 387344.13.peg.1712 or 387344.13.peg.1961 or (387344.13.peg.2039 and 387344.13.peg.2040) or 387344.13.peg.2082 or 387344.13.peg.403

28. Nucleoside-Diphosphate Kinase (ATP:GDP), EC 2.7.4.6
   ATP + GDP <=> ADP + GTP  (cytosol)
   Genes: 387344.13.peg.1294

29. Nucleoside-Diphosphate Kinase (ATP:UDP), EC 2.7.4.6
   ATP + UDP <=> ADP + UTP  (cytosol)
   Genes: 387344.13.peg.1294

30. CTP Synthase (NH3), EC 6.3.4.2
   ATP + Ammonium + UTP => ADP + CTP + 2 proton + hydrogenphosphate  (cytosol)
   Genes: 387344.13.peg.478

31. UTPcytidine 5-phosphotransferase
   Cytidine + UTP => CMP + proton + UDP  (cytosol)
   Genes: 387344.13.peg.979

32. Uridine triphosphate:AMP phosphotransferase
   AMP + UTP <=> ADP + UDP  (cytosol)
   Genes: 387344.15.peg.1582

33. 5-Nucleotidase (AMP), EC 3.1.3.5
   AMP + Water => Adenosine + hydrogenphosphate  (cytosol)
   Genes: 387344.13.peg.43

34. Purine-Nucleoside Phosphorylase (Adenosine), EC 2.4.2.1
   Adenosine + hydrogenphosphate <=> Adenine + alpha-D-Ribose 1-phosphate  (cytosol)
   Genes: 387344.13.peg.1497

35. Purine-Nucleoside Phosphorylase (Xanthosine), EC 2.4.2.-, 2.4.2.1
   hydrogenphosphate + xanthosine <=> alpha-D-Ribose 1-phosphate + Xanthine  (cytosol)
   Genes: 387344.13.peg.1497

36. Ribonucleoside-Diphosphate Reductase (ADP), EC 1.17.4.1
   ADP + Reduced thioredoxin => dADP + Water + Oxidized thioredoxin  (cytosol)
   Genes: 387344.13.peg.101 and 387344.13.peg.576 and 387344.13.peg.577

37. adenylate kinase (dATP)
   AMP + dATP <=> ADP + dADP  (cytosol)
   Genes: 387344.15.peg.1582

38. guanylate kinase (GMPdATP), EC 2.7.4.8
   dATP + GMP <=> dADP + GDP  (cytosol)
   Genes: (387344.13.peg.1674 and 387344.13.peg.1675) or (387344.13.peg.942 and 387344.13.peg.943)

39. Nucleoside-Diphosphate Kinase (ATP:dADP), EC 2.7.4.6
   ATP + dADP <=> ADP + dATP  (cytosol)
   Genes: 387344.13.peg.1294

40. ATP:AMP Phosphotransferase Ec:2.7.4.11
   ATP + dAMP(2-) <=> ADP + dADP  (cytosol)
   Genes: 387344.13.peg.1572

41. Ribonucleoside-Diphosphate Reductase (GDP), EC 1.17.4.1
   GDP + Reduced thioredoxin => dGDP + Water + Oxidized thioredoxin  (cytosol)
   Genes: 387344.13.peg.101 and 387344.13.peg.576 and 387344.13.peg.577

42. adenylate kinase (dGTP)
   AMP + dGTP <=> ADP + dGDP  (cytosol)
   Genes: 387344.15.peg.1582

43. Deoxyguanylate Kinase (dGMP:ATP), EC 2.7.4.12, 2.7.4.13, 2.7.4.8
   ATP + dGMP <=> ADP + dGDP  (cytosol)
   Genes: (387344.13.peg.1674 and 387344.13.peg.1675) or (387344.13.peg.942 and 387344.13.peg.943)

44. Nucleoside-Diphosphate Kinase (ATP:dGDP), EC 2.7.4.6
   ATP + dGDP <=> ADP + dGTP  (cytosol)
   Genes: 387344.13.peg.1294

45. Nucleoside triphosphate tripolyhydrolase, EC 3.1.5.1
   dGTP + Water => Deoxyguanosine + triphosphate(5-)  (cytosol)
   Genes: 387344.13.peg.474

46. ATP:Deoxyguanosine 5-Phosphotransferase
   ATP + Deoxyguanosine => ADP + dGMP + proton  (cytosol)
   Genes: 387344.13.peg.1442 or 387344.13.peg.1606

47. 5-Nucleotidase (dGMP), EC 3.1.3.5, 3.1.3.89
   dGMP + Water => Deoxyguanosine + hydrogenphosphate  (cytosol)
   Genes: 387344.13.peg.43

48. adenylate kinase (Inorganic triphosphate), EC 2.7.4.3
   AMP + triphosphate(5-) <=> ADP + Diphosphate  (cytosol)
   Genes: 387344.13.peg.1572

49. Ribonucleoside-Diphosphate Reductase (UDP), EC 1.17.4.1
   Reduced thioredoxin + UDP => dUDP + Water + Oxidized thioredoxin  (cytosol)
   Genes: 387344.13.peg.101 and 387344.13.peg.576 and 387344.13.peg.577

50. Thymidine Kinase (ATP:Thymidine), EC 2.7.1.145, 2.7.1.21
   ATP + Thymidine => ADP + dTMP + proton  (cytosol)
   Genes: 387344.13.peg.1224

51. UMP Kinase, EC 2.7.4.14, 2.7.4.22, 2.7.4.4
   ATP + UMP <=> ADP + UDP  (cytosol)
   Genes: 387344.15.peg.

52. Adenylosuccinate Synthase, EC 6.3.4.4
   L-aspartate(1-) + GTP + IMP => N6-(1,2-Dicarboxyethyl)-AMP + GDP + 2 proton + hydrogenphosphate  (cytosol)
   Genes: 387344.13.peg.225

53. ITPcytidine 5-phosphotransferase
   Cytidine + ITP(3-) => CMP + proton + IDP(3-)  (cytosol)
   Genes: 387344.13.peg.749

54. Nucleoside-Diphosphate Kinase (ATP:IDP), EC 2.7.4.6
   ATP + IDP(3-) <=> ADP + ITP(3-)  (cytosol)
   Genes: 387344.13.peg.1294

55. Deoxyadenosine Deaminase, EC 3.5.4.4
   2-deoxyadenosine + Water + proton => Deoxyinosine + Ammonium  (cytosol)
   Genes: 387344.13.peg.276

56. Deoxyadenosine Kinase, EC 2.7.1.145, 2.7.1.74, 2.7.1.76
   ATP + 2-deoxyadenosine => ADP + dAMP(2-) + proton  (cytosol)
   Genes: 387344.13.peg.1442 or 387344.13.peg.1606

57. 5-Nucleotidase (dAMP), EC 3.1.3.5, 3.1.3.89
   dAMP(2-) + Water => 2-deoxyadenosine + hydrogenphosphate  (cytosol)
   Genes: 387344.13.peg.43

58. Guanylate Kinase (GMP:ATP), EC 2.7.4.8
   ATP + GMP <=> ADP + GDP  (cytosol)
   Genes: (387344.13.peg.1674 and 387344.13.peg.1675) or (387344.13.peg.942 and 387344.13.peg.943)

59. GMP Reductase, EC 1.7.1.7
   GMP + 2 proton + Nicotinamide adenine dinucleotide phosphate - reduced => IMP + Nicotinamide adenine dinucleotide phosphate + Ammonium  (cytosol)
   Genes: 387344.13.peg.224

60. IMP Dehydrogenase, EC 1.1.1.205
   Water + IMP + Nicotinamide adenine dinucleotide => proton + Nicotinamide adenine dinucleotide - reduced + Xanthosine 5-phosphate  (cytosol)
   Genes: 387344.13.peg.1950

61. GMP Synthase, EC 6.3.5.2
   ATP + L-glutamine + Water + Xanthosine 5-phosphate => AMP + L-glutamate(1-) + GMP + 2 proton + Diphosphate  (cytosol)
   Genes: 387344.15.peg.1667

62. 5-Nucleotidase (GMP), EC 3.1.3.5
   GMP + Water => Guanosine + hydrogenphosphate  (cytosol)
   Genes: 387344.13.peg.43

63. Guanosine ribohydrolase, EC 3.2.2.1, 3.2.2.8
   Guanosine + Water => Guanine + D-ribose  (cytosol)
   Genes: 387344.13.peg.1712 or 387344.13.peg.1961 or (387344.13.peg.2039 and 387344.13.peg.2040) or 387344.13.peg.2082 or 387344.13.peg.403

64. 5-Nucleotidase (XMP), EC 3.1.3.5
   Water + Xanthosine 5-phosphate => hydrogenphosphate + xanthosine  (cytosol)
   Genes: 387344.13.peg.43

65. Xanthosine hydrolase, EC 3.2.2.1
   Water + xanthosine => D-ribose + Xanthine  (cytosol)
   Genes: 387344.13.peg.1712 or 387344.13.peg.1961 or (387344.13.peg.2039 and 387344.13.peg.2040) or 387344.13.peg.2082 or 387344.13.peg.403

Genes: 387344.13.peg.2036, 387344.15.peg.1582, 387344.13.peg.1572, 387344.13.peg.1366, 387344.13.peg.225, 387344.13.peg.478, 387344.13.peg.979, 387344.13.peg.749, 387344.13.peg.276, 387344.13.peg.1442, 387344.13.peg.1606, 387344.13.peg.1674, 387344.13.peg.1675, 387344.13.peg.942, 387344.13.peg.943, 387344.13.peg.585, 387344.13.peg.1224, 387344.13.peg.1495, 387344.13.peg.1497, 387344.13.peg.224, 387344.15.peg.1667, 387344.13.peg.1712, 387344.13.peg.1961, 387344.13.peg.2039, 387344.13.peg.2040, 387344.13.peg.2082, 387344.13.peg.403, 387344.13.peg.1950, 387344.13.peg.1294, 387344.13.peg.43, 387344.13.peg.474, 387344.13.peg.101, 387344.13.peg.576, 387344.13.peg.577, 387344.13.peg.757, 387344.15.peg., 387344.13.peg.1274